Glycerophospholipid metabolism in Escherichia coli str. K-12 substr. MG1655 (part 2 of 2)
Subsystem of iML1515_NMN_heterolactic_anaerobic (SystemsBioinformatics/CatProductsAnalysis), a genome-scale metabolic model of Escherichia coli str. K-12 substr. MG1655. It holds 248 reactions and 26 genes.
The model file names no subsystems; reactions are grouped by the subsystem or pathway that their identifiers have in BiGG, VMH, KEGG or MetaCyc, so a group may be only a fragment of its pathway.

reaction | equation | compartment | EC | gene rule | PMID
PLIPA1E120pp: Phospholipase A1 (phosphatidylethanolamine, n-C12:0) (periplasm) | H2O + Phosphatidylethanolamine (didodecanoyl, n-C12:0) => 2-Acyl-sn-glycero-3-phosphoethanolamine (n-C12:0) + Dodecanoate (n-C12:0) + H+ | periplasm | - | pldA | -
ALPATE160pp: Apolipoprotein N-acyltransferase (phosphatidylethanolamine, periplasm) | Applipoprotein + Phosphatidylethanolamine (dihexadecanoyl, n-C16:0) => 2-Acyl-sn-glycero-3-phosphoethanolamine (n-C16:0) + Lipoprotein | periplasm | - | lpp and lnt | -
PLIPA1E181pp: Phospholipase A1 (phosphatidylethanolamine, n-C18:1) (periplasm) | H2O + Phosphatidylethanolamine (dioctadec-11-enoyl, n-C18:1) => 2-Acyl-sn-glycero-3-phosphoethanolamine (n-C18:1) + H+ + Octadecenoate (n-C18:1) | periplasm | - | pldA | -
PGPP140pp: Phosphatidylglycerol phosphate phosphatase (periplasm, n-C14:0) | H2O + Phosphatidylglycerophosphate (ditetradecanoyl, n-C14:0) => Phosphatidylglycerol (ditetradecanoyl, n-C14:0) + Phosphate | periplasm | - | pgpA or pgpB | -
PLIPA1G140pp: Phospholipase A1 (phosphatidylglycerol, n-C14:0) (periplasm) | H2O + Phosphatidylglycerol (ditetradecanoyl, n-C14:0) => 2-Acyl-sn-glycero-3-phosphoglycerol (n-C14:0) + H+ + Tetradecanoate (n-C14:0) | periplasm | - | pldA | -
PLIPA2G140pp: Phospholipase A2 (phosphatidylglycerol, n-C14:0) (periplasm) | H2O + Phosphatidylglycerol (ditetradecanoyl, n-C14:0) => 1-Acyl-sn-glycero-3-phosphoglycerol (n-C14:0) + H+ + Tetradecanoate (n-C14:0) | periplasm | - | pldA | -
LPLIPAL1G140pp: Lysophospholipase L1 (2-acylglycerophosphoglycerol, n-C14:0) (periplasm) | 1-Acyl-sn-glycero-3-phosphoglycerol (n-C14:0) + H2O => Glycerophosphoglycerol + H+ + Tetradecanoate (n-C14:0) | periplasm | - | tesA | -
GPDDA4pp: Glycerophosphodiester phosphodiesterase (Glycerophosphoglycerol) | Glycerophosphoglycerol + H2O => Glycerol 3-phosphate + Glycerol + H+ | periplasm | 3.1.4.46 | glpQ | -
CLPNS180pp: Cardiolipin synthase (periplasmic, n-C18:0) | 2 Phosphatidylglycerol (dioctadecanoyl, n-C18:0) <=> Cardiolipin (tetraoctadecanoyl, n-C18:0) + Glycerol | periplasm | - | clsA or clsB | -
CLPNH180pp: Cardiolipin hydrolase (periplasm, n-C18:0) | Cardiolipin (tetraoctadecanoyl, n-C18:0) + H2O => H+ + 1,2-dioctadecanoyl-sn-glycerol 3-phosphate + Phosphatidylglycerol (dioctadecanoyl, n-C18:0) | periplasm | - | - | -
PAPA180pp: Phosphatidate phosphatase (periplasmic, n-C18:0) | H2O + 1,2-dioctadecanoyl-sn-glycerol 3-phosphate => 1,2-Diacyl-sn-glycerol (dioctadecanoyl, n-C18:0) + Phosphate | periplasm | - | pgpB | -
PLIPA2A180pp: Phospholipase A2 (phosphatidate, n-C18:0) (periplasm) | H2O + 1,2-dioctadecanoyl-sn-glycerol 3-phosphate => 1-octadecanoyl-sn-glycerol 3-phosphate + H+ + Octadecanoate (n-C18:0) | periplasm | 3.1.1.4 | pldA | -
LPLIPAL1A180pp: Lysophospholipase L1 (2-acylglycerophosphotidate, n-C18:0) (periplasm) | 1-octadecanoyl-sn-glycerol 3-phosphate + H2O => Glycerol 3-phosphate + H+ + Octadecanoate (n-C18:0) | periplasm | 3.1.1.5 | tesA | -
PLIPA1A180pp: Phospholipase A1 (phosphatidate, n-C18:0) (periplasm) | H2O + 1,2-dioctadecanoyl-sn-glycerol 3-phosphate => 2-octadecanoyl-sn-glycerol 3-phosphate + Octadecanoate (n-C18:0) | periplasm | 3.1.1.32 | pldA | -
PLIPA1G180pp: Phospholipase A1 (phosphatidylglycerol, n-C18:0) (periplasm) | H2O + Phosphatidylglycerol (dioctadecanoyl, n-C18:0) => 2-Acyl-sn-glycero-3-phosphoglycerol (n-C18:0) + H+ + Octadecanoate (n-C18:0) | periplasm | - | pldA | -
PLIPA2G180pp: Phospholipase A2 (phosphatidylglycerol, n-C18:0) (periplasm) | H2O + Phosphatidylglycerol (dioctadecanoyl, n-C18:0) => 1-Acyl-sn-glycero-3-phosphoglycerol (n-C18:0) + H+ + Octadecanoate (n-C18:0) | periplasm | - | pldA | -
LPLIPAL1G180pp: Lysophospholipase L1 (2-acylglycerophosphoglycerol, n-C18:0) (periplasm) | 1-Acyl-sn-glycero-3-phosphoglycerol (n-C18:0) + H2O => Glycerophosphoglycerol + H+ + Octadecanoate (n-C18:0) | periplasm | - | tesA | -
CLPNS181pp: Cardiolipin synthase (periplasmic, n-C18:1) | 2 Phosphatidylglycerol (dioctadec-11-enoyl, n-C18:1) <=> Cardiolipin (tetraoctadec-11-enoyl, n-C18:1) + Glycerol | periplasm | - | clsA or clsB | -
CLPNH181pp: Cardiolipin hydrolase (periplasm, n-C18:1) | Cardiolipin (tetraoctadec-11-enoyl, n-C18:1) + H2O => H+ + 1,2-dioctadec-11-enoyl-sn-glycerol 3-phosphate + Phosphatidylglycerol (dioctadec-11-enoyl, n-C18:1) | periplasm | - | - | -
PLIPA1A181pp: Phospholipase A1 (phosphatidate, n-C18:1) (periplasm) | H2O + 1,2-dioctadec-11-enoyl-sn-glycerol 3-phosphate => 2-octadec-11-enoyl-sn-glycerol 3-phosphate + Octadecenoate (n-C18:1) | periplasm | - | pldA | -
PLIPA2A181pp: Phospholipase A2 (phosphatidate, n-C18:1) (periplasm) | H2O + 1,2-dioctadec-11-enoyl-sn-glycerol 3-phosphate => 1-octadec-11-enoyl-sn-glycerol 3-phosphate + H+ + Octadecenoate (n-C18:1) | periplasm | - | pldA | -
LPLIPAL1A181pp: Lysophospholipase L1 (2-acylglycerophosphotidate, n-C18:1) (periplasm) | 1-octadec-11-enoyl-sn-glycerol 3-phosphate + H2O => Glycerol 3-phosphate + H+ + Octadecenoate (n-C18:1) | periplasm | - | tesA | -
PAPA181pp: Phosphatidate phosphatase (periplasmic, n-C18:1) | H2O + 1,2-dioctadec-11-enoyl-sn-glycerol 3-phosphate => 1,2-Diacyl-sn-glycerol (dioctadec-11-enoyl, n-C18:1) + Phosphate | periplasm | - | pgpB | -
PLIPA1G181pp: Phospholipase A1 (phosphatidylglycerol, n-C18:1) (periplasm) | H2O + Phosphatidylglycerol (dioctadec-11-enoyl, n-C18:1) => 2-Acyl-sn-glycero-3-phosphoglycerol (n-C18:1) + H+ + Octadecenoate (n-C18:1) | periplasm | - | pldA | -
PLIPA2G181pp: Phospholipase A2 (phosphatidylglycerol, n-C18:1) (periplasm) | H2O + Phosphatidylglycerol (dioctadec-11-enoyl, n-C18:1) => 1-Acyl-sn-glycero-3-phosphoglycerol (n-C18:1) + H+ + Octadecenoate (n-C18:1) | periplasm | - | pldA | -
LPLIPAL1G181pp: Lysophospholipase L1 (2-acylglycerophosphoglycerol, n-C18:1) (periplasm) | 1-Acyl-sn-glycero-3-phosphoglycerol (n-C18:1) + H2O => Glycerophosphoglycerol + H+ + Octadecenoate (n-C18:1) | periplasm | - | tesA | -
CLPNS120pp: Cardiolipin synthase (periplasmic, n-C12:0) | 2 Phosphatidylglycerol (didodecanoyl, n-C12:0) <=> Cardiolipin (tetradodecanoyl, n-C12:0) + Glycerol | periplasm | - | clsB or clsA | -
CLPNH120pp: Cardiolipin hydrolase (periplasm, n-C12:0) | Cardiolipin (tetradodecanoyl, n-C12:0) + H2O => H+ + 1,2-didodecanoyl-sn-glycerol 3-phosphate + Phosphatidylglycerol (didodecanoyl, n-C12:0) | periplasm | - | - | -
PAPA120pp: Phosphatidate phosphatase (periplasmic, n-C12:0) | H2O + 1,2-didodecanoyl-sn-glycerol 3-phosphate => 1,2-Diacyl-sn-glycerol (didodecanoyl, n-C12:0) + Phosphate | periplasm | - | pgpB | -
PLIPA2A120pp: Phospholipase A2 (phosphatidate, n-C12:0) (periplasm) | H2O + 1,2-didodecanoyl-sn-glycerol 3-phosphate => 1-dodecanoyl-sn-glycerol 3-phosphate + Dodecanoate (n-C12:0) + H+ | periplasm | 3.1.1.4 | pldA | -
LPLIPAL1A120pp: Lysophospholipase L1 (2-acylglycerophosphotidate, n-C12:0) (periplasm) | 1-dodecanoyl-sn-glycerol 3-phosphate + H2O => Dodecanoate (n-C12:0) + Glycerol 3-phosphate + H+ | periplasm | 3.1.1.5 | tesA | -
PLIPA1A120pp: Phospholipase A1 (phosphatidate, n-C12:0) (periplasm) | H2O + 1,2-didodecanoyl-sn-glycerol 3-phosphate => 2-dodecanoyl-sn-glycerol 3-phosphate + Dodecanoate (n-C12:0) | periplasm | 3.1.1.32 | pldA | -
PLIPA1G120pp: Phospholipase A1 (phosphatidylglycerol, n-C12:0) (periplasm) | H2O + Phosphatidylglycerol (didodecanoyl, n-C12:0) => 2-Acyl-sn-glycero-3-phosphoglycerol (n-C12:0) + Dodecanoate (n-C12:0) + H+ | periplasm | - | pldA | -
PLIPA2G120pp: Phospholipase A2 (phosphatidylglycerol, n-C12:0) (periplasm) | H2O + Phosphatidylglycerol (didodecanoyl, n-C12:0) => 1-Acyl-sn-glycero-3-phosphoglycerol (n-C12:0) + Dodecanoate (n-C12:0) + H+ | periplasm | - | pldA | -
LPLIPAL1G120pp: Lysophospholipase L1 (2-acylglycerophosphoglycerol, n-C12:0) (periplasm) | 1-Acyl-sn-glycero-3-phosphoglycerol (n-C12:0) + H2O => Dodecanoate (n-C12:0) + Glycerophosphoglycerol + H+ | periplasm | - | tesA | -
CLPNS160pp: Cardiolipin synthase (periplasmic, n-C16:0) | 2 Phosphatidylglycerol (dihexadecanoyl, n-C16:0) <=> Cardiolipin (tetrahexadecanoyl, n-C16:0) + Glycerol | periplasm | - | clsB or clsA | -
CLPNH160pp: Cardiolipin hydrolase (periplasm, n-C16:0) | Cardiolipin (tetrahexadecanoyl, n-C16:0) + H2O => H+ + 1,2-dihexadecanoyl-sn-glycerol 3-phosphate + Phosphatidylglycerol (dihexadecanoyl, n-C16:0) | periplasm | - | - | -
PAPA160pp: Phosphatidate phosphatase (periplasmic, n-C16:0) | H2O + 1,2-dihexadecanoyl-sn-glycerol 3-phosphate => 1,2-Diacyl-sn-glycerol (dihexadecanoyl, n-C16:0) + Phosphate | periplasm | 3.1.3.4 | pgpB | -
PLIPA2A160pp: Phospholipase A2 (phosphatidate, n-C16:0) (periplasm) | H2O + 1,2-dihexadecanoyl-sn-glycerol 3-phosphate => 1-hexadecanoyl-sn-glycerol 3-phosphate + H+ + Hexadecanoate (n-C16:0) | periplasm | 3.1.1.4 | pldA | -
LPLIPAL1A160pp: Lysophospholipase L1 (2-acylglycerophosphotidate, n-C16:0) (periplasm) | 1-hexadecanoyl-sn-glycerol 3-phosphate + H2O => Glycerol 3-phosphate + H+ + Hexadecanoate (n-C16:0) | periplasm | 3.1.1.5 | tesA | -
PLIPA1A160pp: Phospholipase A1 (phosphatidate, n-C16:0) (periplasm) | H2O + 1,2-dihexadecanoyl-sn-glycerol 3-phosphate => 2-hexadecanoyl-sn-glycerol 3-phosphate + Hexadecanoate (n-C16:0) | periplasm | 3.1.1.32 | pldA | -
ALPATG160pp: Apolipoprotein N-acyltransferase (phosphatidylglycerol, periplasm) | Applipoprotein + Phosphatidylglycerol (dihexadecanoyl, n-C16:0) => 2-Acyl-sn-glycero-3-phosphoglycerol (n-C16:0) + Lipoprotein | periplasm | - | lpp and lnt | -
PLIPA2G160pp: Phospholipase A2 (phosphatidylglycerol, n-C16:0) (periplasm) | H2O + Phosphatidylglycerol (dihexadecanoyl, n-C16:0) => 1-Acyl-sn-glycero-3-phosphoglycerol (n-C16:0) + H+ + Hexadecanoate (n-C16:0) | periplasm | - | pldA | -
LPLIPAL1G160pp: Lysophospholipase L1 (2-acylglycerophosphoglycerol, n-C16:0) (periplasm) | 1-Acyl-sn-glycero-3-phosphoglycerol (n-C16:0) + H2O => Glycerophosphoglycerol + H+ + Hexadecanoate (n-C16:0) | periplasm | - | tesA | -
PLIPA1G160pp: Phospholipase A1 (phosphatidylglycerol, n-C16:0) (periplasm) | H2O + Phosphatidylglycerol (dihexadecanoyl, n-C16:0) => 2-Acyl-sn-glycero-3-phosphoglycerol (n-C16:0) + H+ + Hexadecanoate (n-C16:0) | periplasm | - | pldA | -
CLPNS161pp: Cardiolipin synthase (periplasmic, n-C16:1) | 2 Phosphatidylglycerol (dihexadec-9-enoyl, n-C16:1) <=> Cardiolipin (tetrahexadec-9-enoyl, n-C16:1) + Glycerol | periplasm | - | clsA or clsB | -
CLPNH161pp: Cardiolipin hydrolase (periplasm, n-C16:1) | Cardiolipin (tetrahexadec-9-enoyl, n-C16:1) + H2O => H+ + 1,2-dihexadec-9-enoyl-sn-glycerol 3-phosphate + Phosphatidylglycerol (dihexadec-9-enoyl, n-C16:1) | periplasm | - | - | -
PAPA161pp: Phosphatidate phosphatase (periplasmic, n-C16:1) | H2O + 1,2-dihexadec-9-enoyl-sn-glycerol 3-phosphate => 1,2-Diacyl-sn-glycerol (dihexadec-9-enoyl, n-C16:1) + Phosphate | periplasm | - | pgpB | -
PLIPA2A161pp: Phospholipase A2 (phosphatidate, n-C16:1) (periplasm) | H2O + 1,2-dihexadec-9-enoyl-sn-glycerol 3-phosphate => 1-hexadec-9-enoyl-sn-glycerol 3-phosphate + H+ + Hexadecenoate (n-C16:1) | periplasm | - | pldA | -
LPLIPAL1A161pp: Lysophospholipase L1 (2-acylglycerophosphotidate, n-C16:1) (periplasm) | 1-hexadec-9-enoyl-sn-glycerol 3-phosphate + H2O => Glycerol 3-phosphate + H+ + Hexadecenoate (n-C16:1) | periplasm | - | tesA | -
PLIPA1A161pp: Phospholipase A1 (phosphatidate, n-C16:1) (periplasm) | H2O + 1,2-dihexadec-9-enoyl-sn-glycerol 3-phosphate => 2-hexadec-9-enoyl-sn-glycerol 3-phosphate + Hexadecenoate (n-C16:1) | periplasm | - | pldA | -
PLIPA1G161pp: Phospholipase A1 (phosphatidylglycerol, n-C16:1) (periplasm) | H2O + Phosphatidylglycerol (dihexadec-9-enoyl, n-C16:1) => 2-Acyl-sn-glycero-3-phosphoglycerol (n-C16:1) + H+ + Hexadecenoate (n-C16:1) | periplasm | - | pldA | -
PLIPA2G161pp: Phospholipase A2 (phosphatidylglycerol, n-C16:1) (periplasm) | H2O + Phosphatidylglycerol (dihexadec-9-enoyl, n-C16:1) => 1-Acyl-sn-glycero-3-phosphoglycerol (n-C16:1) + H+ + Hexadecenoate (n-C16:1) | periplasm | - | pldA | -
LPLIPAL1G161pp: Lysophospholipase L1 (2-acylglycerophosphoglycerol, n-C16:1) (periplasm) | 1-Acyl-sn-glycero-3-phosphoglycerol (n-C16:1) + H2O => Glycerophosphoglycerol + H+ + Hexadecenoate (n-C16:1) | periplasm | - | tesA | -
CLPNS140pp: Cardiolipin synthase (periplasmic, n-C14:0) | 2 Phosphatidylglycerol (ditetradecanoyl, n-C14:0) <=> Cardiolipin (tetratetradecanoyl, n-C14:0) + Glycerol | periplasm | - | clsA or clsB | -
CLPNH140pp: Cardiolipin hydrolase (periplasm, n-C14:0) | Cardiolipin (tetratetradecanoyl, n-C14:0) + H2O => H+ + 1,2-ditetradecanoyl-sn-glycerol 3-phosphate + Phosphatidylglycerol (ditetradecanoyl, n-C14:0) | periplasm | - | - | -
PAPA140pp: Phosphatidate phosphatase (periplasmic, n-C14:0) | H2O + 1,2-ditetradecanoyl-sn-glycerol 3-phosphate => 1,2-Diacyl-sn-glycerol (ditetradecanoyl, n-C14:0) + Phosphate | periplasm | - | pgpB | -
PLIPA2A140pp: Phospholipase A2 (phosphatidate, n-C14:0) (periplasm) | H2O + 1,2-ditetradecanoyl-sn-glycerol 3-phosphate => 1-tetradecanoyl-sn-glycerol 3-phosphate + H+ + Tetradecanoate (n-C14:0) | periplasm | 3.1.1.4 | pldA | -
LPLIPAL1A140pp: Lysophospholipase L1 (2-acylglycerophosphotidate, n-C14:0) (periplasm) | 1-tetradecanoyl-sn-glycerol 3-phosphate + H2O => Glycerol 3-phosphate + H+ + Tetradecanoate (n-C14:0) | periplasm | 3.1.1.5 | tesA | -
PLIPA1A140pp: Phospholipase A1 (phosphatidate, n-C14:0) (periplasm) | H2O + 1,2-ditetradecanoyl-sn-glycerol 3-phosphate => 2-tetradecanoyl-sn-glycerol 3-phosphate + Tetradecanoate (n-C14:0) | periplasm | 3.1.1.32 | pldA | -
CLPNS141pp: Cardiolipin synthase (periplasmic, n-C14:1) | 2 Phosphatidylglycerol (ditetradec-7-enoyl, n-C14:1) <=> Cardiolipin (tetratetradec-7-enoyl, n-C14:1) + Glycerol | periplasm | - | clsA or clsB | -
CLPNH141pp: Cardiolipin hydrolase (periplasm, n-C14:1) | Cardiolipin (tetratetradec-7-enoyl, n-C14:1) + H2O => H+ + 1,2-ditetradec-7-enoyl-sn-glycerol 3-phosphate + Phosphatidylglycerol (ditetradec-7-enoyl, n-C14:1) | periplasm | - | - | -
PAPA141pp: Phosphatidate phosphatase (periplasmic, n-C14:1) | H2O + 1,2-ditetradec-7-enoyl-sn-glycerol 3-phosphate => 1,2-Diacyl-sn-glycerol (ditetradec-7-enoyl, n-C14:1) + Phosphate | periplasm | - | pgpB | -
PLIPA2A141pp: Phospholipase A2 (phosphatidate, n-C14:1) (periplasm) | H2O + 1,2-ditetradec-7-enoyl-sn-glycerol 3-phosphate => 1-tetradec-7-enoyl-sn-glycerol 3-phosphate + H+ + Tetradecenoate (n-C14:1) | periplasm | 3.1.1.4 | pldA | -
LPLIPAL1A141pp: Lysophospholipase L1 (2-acylglycerophosphotidate, n-C14:1) (periplasm) | 1-tetradec-7-enoyl-sn-glycerol 3-phosphate + H2O => Glycerol 3-phosphate + H+ + Tetradecenoate (n-C14:1) | periplasm | 3.1.1.5 | tesA | -
PLIPA1A141pp: Phospholipase A1 (phosphatidate, n-C14:1) (periplasm) | H2O + 1,2-ditetradec-7-enoyl-sn-glycerol 3-phosphate => 2-tetradec-7-enoyl-sn-glycerol 3-phosphate + Tetradecenoate (n-C14:1) | periplasm | 3.1.1.32 | pldA | -
PLIPA1G141pp: Phospholipase A1 (phosphatidylglycerol, n-C14:1) (periplasm) | H2O + Phosphatidylglycerol (ditetradec-7-enoyl, n-C14:1) => 2-Acyl-sn-glycero-3-phosphoglycerol (n-C14:1) + H+ + Tetradecenoate (n-C14:1) | periplasm | - | pldA | -
PLIPA2G141pp: Phospholipase A2 (phosphatidylglycerol, n-C14:1) (periplasm) | H2O + Phosphatidylglycerol (ditetradec-7-enoyl, n-C14:1) => 1-Acyl-sn-glycero-3-phosphoglycerol (n-C14:1) + H+ + Tetradecenoate (n-C14:1) | periplasm | - | pldA | -
LPLIPAL1G141pp: Lysophospholipase L1 (2-acylglycerophosphoglycerol, n-C14:1) (periplasm) | 1-Acyl-sn-glycero-3-phosphoglycerol (n-C14:1) + H2O => Glycerophosphoglycerol + H+ + Tetradecenoate (n-C14:1) | periplasm | - | tesA | -
PGPP141pp: Phosphatidylglycerol phosphate phosphatase (periplasm, n-C14:1) | H2O + Phosphatidylglycerophosphate (ditetradec-7-enoyl, n-C14:1) => Phosphatidylglycerol (ditetradec-7-enoyl, n-C14:1) + Phosphate | periplasm | - | pgpA or pgpB | -
PGPP160pp: Phosphatidylglycerol phosphate phosphatase (periplasm, n-C16:0) | H2O + Phosphatidylglycerophosphate (dihexadecanoyl, n-C16:0) => Phosphatidylglycerol (dihexadecanoyl, n-C16:0) + Phosphate | periplasm | 3.1.3.27 | pgpA or pgpB | -
PGPP180pp: Phosphatidylglycerol phosphate phosphatase (periplasm, n-C18:0) | H2O + Phosphatidylglycerophosphate (dioctadecanoyl, n-C18:0) => Phosphatidylglycerol (dioctadecanoyl, n-C18:0) + Phosphate | periplasm | 3.1.3.27 | pgpA or pgpB | -
PLIPA1E180pp: Phospholipase A1 (phosphatidylethanolamine, n-C18:0) (periplasm) | H2O + Phosphatidylethanolamine (dioctadecanoyl, n-C18:0) => 2-Acyl-sn-glycero-3-phosphoethanolamine (n-C18:0) + H+ + Octadecanoate (n-C18:0) | periplasm | 3.1.1.32 | pldA | -
LPLIPAL2A141: Lysophospholipase L2 (2-acylglycerophosphotidate, n-C14:1) | 2-tetradec-7-enoyl-sn-glycerol 3-phosphate + H2O => Glycerol 3-phosphate + 2 H+ + Tetradecenoate (n-C14:1) | cytosol | 3.1.1.5 | pldB | -
GPDDA3: Glycerophosphodiester phosphodiesterase (Glycerophosphoserine) | Glycerophosphoserine + H2O => Glycerol 3-phosphate + H+ + L-Serine | cytosol | 3.1.4.46 | ugpQ | -
ALR4x: Aldose reductase (acetol) | Acetol cytosol + H+ + NADH => (R)-Propane-1,2-diol + NAD+ | cytosol | - | gldA | -
PLIPA2E141pp: Phospholipase A2 (phosphatidylethanolamine, n-C14:1) (periplasm) | H2O + Phosphatidylethanolamine (ditetradec-7-enoyl, n-C14:1) => 1-Acyl-sn-glycero-3-phosphoethanolamine (n-C14:1) + H+ + Tetradecenoate (n-C14:1) | periplasm | - | pldA | -
LPLIPAL1E141pp: Lysophospholipase L1 (2-acylglycerophosphoethanolamine, n-C14:1) (periplasm) | 1-Acyl-sn-glycero-3-phosphoethanolamine (n-C14:1) + H2O => Sn-Glycero-3-phosphoethanolamine + H+ + Tetradecenoate (n-C14:1) | periplasm | - | tesA | -
GPDDA2pp: Glycerophosphodiester phosphodiesterase (Glycerophosphoethanolamine) | Sn-Glycero-3-phosphoethanolamine + H2O => Ethanolamine + Glycerol 3-phosphate + H+ | periplasm | 3.1.4.46, 3.1.4.2 | glpQ | -
PLIPA2E181pp: Phospholipase A2 (phosphatidylethanolamine, n-C18:1) (periplasm) | H2O + Phosphatidylethanolamine (dioctadec-11-enoyl, n-C18:1) => 1-Acyl-sn-glycero-3-phosphoethanolamine (n-C18:1) + H+ + Octadecenoate (n-C18:1) | periplasm | - | pldA | -
LPLIPAL1E181pp: Lysophospholipase L1 (2-acylglycerophosphoethanolamine, n-C18:1) (periplasm) | 1-Acyl-sn-glycero-3-phosphoethanolamine (n-C18:1) + H2O => Sn-Glycero-3-phosphoethanolamine + H+ + Octadecenoate (n-C18:1) | periplasm | - | tesA | -
PLIPA2E140pp: Phospholipase A2 (phosphatidylethanolamine, n-C14:0) (periplasm) | H2O + Phosphatidylethanolamine (ditetradecanoyl, n-C14:0) => 1-Acyl-sn-glycero-3-phosphoethanolamine (n-C14:0) + H+ + Tetradecanoate (n-C14:0) | periplasm | - | pldA | -
LPLIPAL1E140pp: Lysophospholipase L1 (2-acylglycerophosphoethanolamine, n-C14:0) (periplasm) | 1-Acyl-sn-glycero-3-phosphoethanolamine (n-C14:0) + H2O => Sn-Glycero-3-phosphoethanolamine + H+ + Tetradecanoate (n-C14:0) | periplasm | - | tesA | -
PLIPA2E160pp: Phospholipase A2 (phosphatidylethanolamine, n-C16:0) (periplasm) | H2O + Phosphatidylethanolamine (dihexadecanoyl, n-C16:0) => 1-Acyl-sn-glycero-3-phosphoethanolamine (n-C16:0) + H+ + Hexadecanoate (n-C16:0) | periplasm | - | pldA | -
LPLIPAL1E160pp: Lysophospholipase L1 (2-acylglycerophosphoethanolamine, n-C16:0) (periplasm) | 1-Acyl-sn-glycero-3-phosphoethanolamine (n-C16:0) + H2O => Sn-Glycero-3-phosphoethanolamine + H+ + Hexadecanoate (n-C16:0) | periplasm | - | tesA | -
PGPP120pp: Phosphatidylglycerol phosphate phosphatase (periplasm, n-C14:0) | H2O + Phosphatidylglycerophosphate (didodecanoyl, n-C12:0) => Phosphatidylglycerol (didodecanoyl, n-C12:0) + Phosphate | periplasm | 3.1.3.27 | pgpA or pgpB | -
PGPP181pp: Phosphatidylglycerol phosphate phosphatase (periplasm, n-C18:1) | H2O + Phosphatidylglycerophosphate (dioctadec-11-enoyl, n-C18:1) => Phosphatidylglycerol (dioctadec-11-enoyl, n-C18:1) + Phosphate | periplasm | 3.1.3.27 | pgpA or pgpB | -
LPLIPAL2E160: Lysophospholipase L2 (2-acylglycerophosphoethanolamine, n-C16:0) | 2-Acyl-sn-glycero-3-phosphoethanolamine (n-C16:0) + H2O => Sn-Glycero-3-phosphoethanolamine + H+ + Hexadecanoate (n-C16:0) | cytosol | 3.1.1.5 | pldB | -
2AGPEAT160: 2-acyl-glycerophospho-ethanolamine acyltransferase (n-C16:0) | 2-Acyl-sn-glycero-3-phosphoethanolamine (n-C16:0) + ATP + Hexadecanoate (n-C16:0) => AMP + Phosphatidylethanolamine (dihexadecanoyl, n-C16:0) + Diphosphate | cytosol | 2.3.1.40 | aas | -
2AGPGAT160: 2-acyl-glycerophospho-glycerol acyltransferase (n-C16:0) | 2-Acyl-sn-glycero-3-phosphoglycerol (n-C16:0) + ATP + Hexadecanoate (n-C16:0) => AMP + Phosphatidylglycerol (dihexadecanoyl, n-C16:0) + Diphosphate | cytosol | - | aas | -
LPLIPAL2G140: Lysophospholipase L2 (2-acylglycerophosphoglycerol, n-C14:0) | 2-Acyl-sn-glycero-3-phosphoglycerol (n-C14:0) + H2O => Glycerophosphoglycerol + H+ + Tetradecanoate (n-C14:0) | cytosol | - | pldB | -
LPLIPAL2G160: Lysophospholipase L2 (2-acylglycerophosphoglycerol, n-C16:0) | 2-Acyl-sn-glycero-3-phosphoglycerol (n-C16:0) + H2O => Glycerophosphoglycerol + H+ + Hexadecanoate (n-C16:0) | cytosol | - | pldB | -
LPLIPAL2G120: Lysophospholipase L2 (2-acylglycerophosphoglycerol, n-C12:0) | 2-Acyl-sn-glycero-3-phosphoglycerol (n-C12:0) + H2O => Dodecanoate (n-C12:0) + Glycerophosphoglycerol + H+ | cytosol | - | pldB | -
2AGPEAT120: 2-acyl-glycerophospho-ethanolamine acyltransferase (n-C12:0) | 2-Acyl-sn-glycero-3-phosphoethanolamine (n-C12:0) + ATP + Dodecanoate (n-C12:0) => AMP + Phosphatidylethanolamine (didodecanoyl, n-C12:0) + Diphosphate | cytosol | - | aas | -
2AGPGAT120: 2-acyl-glycerophospho-glycerol acyltransferase (n-C12:0) | 2-Acyl-sn-glycero-3-phosphoglycerol (n-C12:0) + ATP + Dodecanoate (n-C12:0) => AMP + Phosphatidylglycerol (didodecanoyl, n-C12:0) + Diphosphate | cytosol | - | aas | -
PGPP161pp: Phosphatidylglycerol phosphate phosphatase (periplasm, n-C16:1) | H2O + Phosphatidylglycerophosphate (dihexadec-9-enoyl, n-C16:1) => Phosphatidylglycerol (dihexadec-9-enoyl, n-C16:1) + Phosphate | periplasm | 3.1.3.27 | pgpA or pgpB | -
PLIPA1E141pp: Phospholipase A1 (phosphatidylethanolamine, n-C14:1) (periplasm) | H2O + Phosphatidylethanolamine (ditetradec-7-enoyl, n-C14:1) => 2-Acyl-sn-glycero-3-phosphoethanolamine (n-C14:1) + H+ + Tetradecenoate (n-C14:1) | periplasm | - | pldA | -
LPLIPAL2E120: Lysophospholipase L2 (2-acylglycerophosphoethanolamine, n-C12:0) | 2-Acyl-sn-glycero-3-phosphoethanolamine (n-C12:0) + H2O => Dodecanoate (n-C12:0) + Sn-Glycero-3-phosphoethanolamine + H+ | cytosol | - | pldB | -
PLIPA2E120pp: Phospholipase A2 (phosphatidylethanolamine, n-C12:0) (periplasm) | H2O + Phosphatidylethanolamine (didodecanoyl, n-C12:0) => 1-Acyl-sn-glycero-3-phosphoethanolamine (n-C12:0) + Dodecanoate (n-C12:0) + H+ | periplasm | - | pldA | -
LPLIPAL1E120pp: Lysophospholipase L1 (2-acylglycerophosphoethanolamine, n-C12:0) (periplasm) | 1-Acyl-sn-glycero-3-phosphoethanolamine (n-C12:0) + H2O => Dodecanoate (n-C12:0) + Sn-Glycero-3-phosphoethanolamine + H+ | periplasm | - | tesA | -
LPLIPAL2A120: Lysophospholipase L2 (2-acylglycerophosphotidate, n-C12:0) | 2-dodecanoyl-sn-glycerol 3-phosphate + H2O => Dodecanoate (n-C12:0) + Glycerol 3-phosphate + 2 H+ | cytosol | 3.1.1.5 | pldB | -
PLIPA2E161pp: Phospholipase A2 (phosphatidylethanolamine, n-C16:1) (periplasm) | H2O + Phosphatidylethanolamine (dihexadec-9enoyl, n-C16:1) => 1-Acyl-sn-glycero-3-phosphoethanolamine (n-C16:1) + H+ + Hexadecenoate (n-C16:1) | periplasm | - | pldA | -
LPLIPAL1E161pp: Lysophospholipase L1 (2-acylglycerophosphoethanolamine, n-C16:1) (periplasm) | 1-Acyl-sn-glycero-3-phosphoethanolamine (n-C16:1) + H2O => Sn-Glycero-3-phosphoethanolamine + H+ + Hexadecenoate (n-C16:1) | periplasm | - | tesA | -
PLIPA2E180pp: Phospholipase A2 (phosphatidylethanolamine, n-C18:0) (periplasm) | H2O + Phosphatidylethanolamine (dioctadecanoyl, n-C18:0) => 1-Acyl-sn-glycero-3-phosphoethanolamine (n-C18:0) + H+ + Octadecanoate (n-C18:0) | periplasm | - | pldA | -
LPLIPAL1E180pp: Lysophospholipase L1 (2-acylglycerophosphoethanolamine, n-C18:0) (periplasm) | 1-Acyl-sn-glycero-3-phosphoethanolamine (n-C18:0) + H2O => Sn-Glycero-3-phosphoethanolamine + H+ + Octadecanoate (n-C18:0) | periplasm | - | tesA | -
LPLIPAL2A140: Lysophospholipase L2 (2-acylglycerophosphotidate, n-C14:0) | 2-tetradecanoyl-sn-glycerol 3-phosphate + H2O => Glycerol 3-phosphate + 2 H+ + Tetradecanoate (n-C14:0) | cytosol | 3.1.1.5 | pldB | -
LPLIPAL2A160: Lysophospholipase L2 (2-acylglycerophosphotidate, n-C16:0) | 2-hexadecanoyl-sn-glycerol 3-phosphate + H2O => Glycerol 3-phosphate + 2 H+ + Hexadecanoate (n-C16:0) | cytosol | 3.1.1.5 | pldB | -
LPLIPAL2A161: Lysophospholipase L2 (2-acylglycerophosphotidate, n-C16:1) | 2-hexadec-9-enoyl-sn-glycerol 3-phosphate + H2O => Glycerol 3-phosphate + 2 H+ + Hexadecenoate (n-C16:1) | cytosol | - | pldB | -
LPLIPAL2A180: Lysophospholipase L2 (2-acylglycerophosphotidate, n-C18:0) | 2-octadecanoyl-sn-glycerol 3-phosphate + H2O => Glycerol 3-phosphate + 2 H+ + Octadecanoate (n-C18:0) | cytosol | 3.1.1.5 | pldB | -
LPLIPAL2A181: Lysophospholipase L2 (2-acylglycerophosphotidate, n-C18:1) | 2-octadec-11-enoyl-sn-glycerol 3-phosphate + H2O => Glycerol 3-phosphate + 2 H+ + Octadecenoate (n-C18:1) | cytosol | - | pldB | -
ACPPAT140: Acyl-(acyl carrier protein):phosphate acyltransferase (C14:0) | H+ + Myristoyl-ACP (n-C14:0ACP) + Phosphate => Acyl carrier protein + Tetradecanoyl-phosphate (n-C14:0) | cytosol | - | acpP and plsX | -
APH140: Acylphosphatase (C14:0) | H2O + Tetradecanoyl-phosphate (n-C14:0) => 2 H+ + Phosphate + Tetradecanoate (n-C14:0) | cytosol | - | yccX | -
ACPPAT141: Acyl-(acyl carrier protein):phosphate acyltransferase (C14:1) | H+ + Phosphate + Cis-tetradec-7-enoyl-[acyl-carrier protein] (n-C14:1) => Acyl carrier protein + Tetradecanoyl-phosphate (n-C14:1) | cytosol | - | acpP and plsX | -
APH141: Acylphosphatase (C14:1) | H2O + Tetradecanoyl-phosphate (n-C14:1) => 2 H+ + Phosphate + Tetradecenoate (n-C14:1) | cytosol | - | yccX | -
ACPPAT161: Acyl-(acyl carrier protein):phosphate acyltransferase (C16:1) | H+ + Cis-hexadec-9-enoyl-[acyl-carrier protein] (n-C16:1) + Phosphate => Acyl carrier protein + Hexadecanoyl-phosphate (n-C16:1) | cytosol | - | acpP and plsX | -
APH161: Acylphosphatase (C16:1) | H2O + Hexadecanoyl-phosphate (n-C16:1) => 2 H+ + Hexadecenoate (n-C16:1) + Phosphate | cytosol | - | yccX | -
ACPPAT180: Acyl-(acyl carrier protein):phosphate acyltransferase (C18:0) | H+ + Octadecanoyl-ACP (n-C18:0ACP) + Phosphate => Acyl carrier protein + Octadecanoyl-phosphate (n-C18:0) | cytosol | - | acpP and plsX | -
APH180: Acylphosphatase (C18:0) | H2O + Octadecanoyl-phosphate (n-C18:0) => 2 H+ + Octadecanoate (n-C18:0) + Phosphate | cytosol | - | yccX | -
ACPPAT120: Acyl-(acyl carrier protein):phosphate acyltransferase (C12:0) | Dodecanoyl-ACP (n-C12:0ACP) + H+ + Phosphate => Acyl carrier protein + Dodecanoly-phosphate (n-C12:0) | cytosol | - | acpP and plsX | -
APH120: Acylphosphatase (C12:0) | Dodecanoly-phosphate (n-C12:0) + H2O => Dodecanoate (n-C12:0) + 2 H+ + Phosphate | cytosol | - | yccX | -
ACPPAT160: Acyl-(acyl carrier protein):phosphate acyltransferase (C16:0) | H+ + Palmitoyl-ACP (n-C16:0ACP) + Phosphate => Acyl carrier protein + Hexadecanoyl-phosphate (n-C16:0) | cytosol | - | acpP and plsX | -
APH160: Acylphosphatase (C16:0) | H2O + Hexadecanoyl-phosphate (n-C16:0) => 2 H+ + Hexadecanoate (n-C16:0) + Phosphate | cytosol | - | yccX | -
ACPPAT181: Acyl-(acyl carrier protein):phosphate acyltransferase (C18:1) | H+ + Cis-octadec-11-enoyl-[acyl-carrier protein] (n-C18:1) + Phosphate => Acyl carrier protein + Octadecanoyl-phosphate (n-C18:1) | cytosol | - | acpP and plsX | -
APH181: Acylphosphatase (C18:1) | H2O + Octadecanoyl-phosphate (n-C18:1) => 2 H+ + Octadecenoate (n-C18:1) + Phosphate | cytosol | - | yccX | -